Fatty acid activation in an organism or community that the file does not name
Subsystem of 161 (emmaatlls/git_repository_emma), a genome-scale metabolic model of an organism or community that the file does not name. It holds 7 reactions and 4 genes.
The model file names no subsystems; reactions are grouped by the subsystem or pathway that their identifiers have in BiGG, VMH, KEGG or MetaCyc, so a group may be only a fragment of its pathway.

reaction | equation | compartment | EC | gene rule | PMID
FACOAL160: Fatty acid  CoA ligase  hexadecanoate | ATP + CoA + Hexadecanoate (n-C16:0) => AMP + Palmitoyl-CoA (n-C16:0CoA) + Diphosphate | cytosol | 6.2.1.3 | JKJGDJ_00393 or JKJGDJ_03358 or JKJGDJ_03474 or JKJGDJ_05313 | -
FACOAL161: Fatty acid  CoA ligase  hexadecenoate | ATP + CoA + Hexadecenoate (n-C16:1) => AMP + Hexadecenoyl-CoA (n-C16:1CoA) + Diphosphate | cytosol | - | JKJGDJ_00393 or JKJGDJ_03358 or JKJGDJ_03474 or JKJGDJ_05313 | -
FACOAL180: Fatty acid  CoA ligase  octadecanoate | ATP + CoA + Octadecanoate (n-C18:0) => AMP + Diphosphate + Stearoyl-CoA (n-C18:0CoA) | cytosol | 6.2.1.3 | JKJGDJ_00393 or JKJGDJ_03358 or JKJGDJ_03474 | -
FACOAL181: Fatty acid  CoA ligase  octadecenoate | ATP + CoA + Octadecenoate (n-C18:1) => AMP + Octadecenoyl-CoA (n-C18:1CoA) + Diphosphate | cytosol | - | JKJGDJ_00393 or JKJGDJ_03358 or JKJGDJ_03474 or JKJGDJ_05313 | -
FACOAL1812: Fatty-acid--CoA ligase | ATP + CoA + Vaccenic acid => AMP + Diphosphate + Vaccenyl coenzyme A | cytosol | - | JKJGDJ_00393 or JKJGDJ_03358 or JKJGDJ_03474 | -
FACOAL1821: Linoleic acid:CoA ligase (AMP-forming) | ATP + CoA + Linoleic acid (all cis C18:2) n-6 => AMP + Linoleic coenzyme A + Diphosphate | cytosol | 6.2.1.3 | JKJGDJ_00393 or JKJGDJ_03358 or JKJGDJ_03474 | -
FACOAL80: Fatty-acid--CoA ligase (octanoate) | ATP + CoA + Octanoate (n-C8:0) => AMP + Octanoyl-CoA (n-C8:0CoA) + Diphosphate | cytosol | 6.2.1.3 | JKJGDJ_00393 or JKJGDJ_03474 | -

Genes: JKJGDJ_00393, JKJGDJ_03358, JKJGDJ_03474, JKJGDJ_05313